One subsystem of AGORA2 Enterococcus faecalis B 4 111, a genome-scale metabolic model of Enterococcus faecalis B 4 111, version 2.01: 3 reactions.

reaction | equation | compartment | EC | gene rule | PMID
Beta-2-1 fructan degradation, extracellular | 2 H2O + Kestose (2 fru, 1 glc inulin-type fructo-oligosaccharide) -> 2 D-Fructose + D-glucose | extracellular space | 3.2.1.65 | - | -
Beta-2-1 fructan degradation, extracellular | 4 H2O + Kestopentaose (4 fru, 1 glc inulin-type fructo-oligosaccharide) -> 4 D-Fructose + D-glucose | extracellular space | 3.2.1.65 | - | -
Beta-2-1 fructan degradation, extracellular | 3 H2O + Kestotetraose (3 fru, 1 glc inulin-type fructo-oligosaccharide) -> 3 D-Fructose + D-glucose | extracellular space | 3.2.1.65 | - | -

Subsystem: Plant polysaccharide degradation